One subsystem of AGORA2 Salmonella enterica subsp enterica serovar Typhimurium str SL1344, a genome-scale metabolic model of Salmonella enterica subsp enterica serovar Typhimurium str SL1344, version 2.01: 19 reactions and 33 genes.

1. N-Acetylneuraminate lyase, EC 4.1.3.3
   N-acetylneuraminate => N-acetyl-D-mannosamine + Pyruvate  (cytosol)
   Genes: (SL1344_RS17250 or WP_001029671.1) or (SL1344_RS17250 or WP_001029671.1)

2. N-Acetyl-D-Mannosamine Kinase, EC 2.7.1.60
   N-acetyl-D-mannosamine + ATP => N-acetyl-D-mannosamine 6-phosphate(2-) + ADP + proton  (cytosol)
   Genes: SL1344_RS17235 or WP_000208976.1

3. N-acetylmannosamine 6-phosphate epimerase, EC 5.1.3.9
   N-acetyl-D-mannosamine 6-phosphate(2-) <=> N-acetyl-D-glucosamine 6-phosphate(2-)  (cytosol)
   Genes: SL1344_RS05550 or SL1344_RS17240 or WP_000054243.1 or WP_000054441.1

4. Phosphoacetylglucosamine Mutase, EC 5.4.2.3
   N-acetyl-D-glucosamine 6-phosphate(2-) <=> N-Acetyl-D-glucosamine 1-phosphate  (cytosol)
   Genes: WP_000816454.1 or SL1344_RS23440

5. UDP-N-Acetylglucosamine Diphosphorylase, EC 2.7.7.23
   N-Acetyl-D-glucosamine 1-phosphate + proton + UTP => Diphosphate + UDP-N-acetyl-alpha-D-glucosamine(2-)  (cytosol)
   Genes: 216597.6.4266_5_4.peg

6. UDP-N-acetylglucosamine 2-epimerase, EC 5.1.3.14
   UDP-N-acetyl-alpha-D-glucosamine(2-) <=> UDP-N-acetyl-D-mannosamine  (cytosol)
   Genes: WP_000866685.1 or SL1344_RS20165

7. UDP-N-acetyl-D-mannosamine oxidoreductase, EC 1.1.1.336
   Water + 2 Nicotinamide adenine dinucleotide + UDP-N-acetyl-D-mannosamine => 3 proton + 2 Nicotinamide adenine dinucleotide - reduced + UDP-N-acetyl-D-mannosaminouronate  (cytosol)
   Genes: SL1344_RS20170 or WP_000011227.1

8. UDP-N-acetyl-D-glucosamine 2-epimerase (Hydrolysis), EC 3.2.1.183, 5.1.3.14, 5.1.3.7
   Water + UDP-N-acetyl-alpha-D-glucosamine(2-) <=> N-acetyl-D-mannosamine + proton + UDP  (cytosol)
   Genes: WP_000866685.1 or SL1344_RS20165

9. UDP-N-Acetylglucosamine 4-Epimerase, EC 5.1.3.7
   UDP-N-acetyl-alpha-D-glucosamine(2-) <=> UDP-N-acetyl-D-galactosamine(2-)  (cytosol)
   Genes: SL1344_RS03930 or (WP_001265465.1 or SL1344_RS03930 or SL1344_RS10745)

10. UDP-N-acetylglucosamine acyltransferase, EC 2.3.1.129
   (R)-3-Hydroxytetradecanoyl-[acyl-carrier protein] + UDP-N-acetyl-alpha-D-glucosamine(2-) <=> acyl carrier protein + UDP-3-O-(3-hydroxytetradecanoyl)-N-acetylglucosamine  (cytosol)
   Genes: SL1344_RS01155 or WP_000565950.1

11. UDP-N-acetylglucosamine 1-carboxyvinyltransferase (EC 2.5.1.7)
   Phosphoenolpyruvate + UDP-N-acetyl-alpha-D-glucosamine(2-) <=> hydrogenphosphate + UDP-N-acetyl-3-O-(1-carboxyvinyl)-D-glucosamine  (cytosol)
   Genes: WP_000357288.1 or SL1344_RS17085

12. N-Acetylglucosamine-6-Phosphate Deacetylase, EC 3.5.1.25
   N-acetyl-D-glucosamine 6-phosphate(2-) + Water => Acetate + D-Glucosamine 6-phosphate  (cytosol)
   Genes: SL1344_RS03450 or WP_000271186.1

13. Glucosamine-6-Phosphate Deaminase, EC 3.5.99.6
   D-Glucosamine 6-phosphate + Water => D-Fructose 6-phosphate + Ammonium  (cytosol)
   Genes: WP_001237059.1 or SL1344_RS03455

14. Glutamine-Fructose-6-Phosphate Transaminase, EC 2.6.1.16
   D-Fructose 6-phosphate + L-glutamine => D-Glucosamine 6-phosphate + L-glutamate  (cytosol)
   Genes: 216597.6.4265.peg or 216597.6.4987.peg or 216597.6.626.peg

15. Hexosaminidase, EC 3.2.1.52
   N,N-diacetylchitobiose + Water <=> 2 N-acetyl-D-glucosamine  (cytosol)
   Genes: WP_000529340.1

16. N-Acetylglucosamine Kinase, EC 2.7.1.59
   N-acetyl-D-glucosamine + ATP => N-acetyl-D-glucosamine 6-phosphate(2-) + ADP + proton  (cytosol)

17. CDPglucose 4,6-hydro-lyase, EC 4.2.1.45
   CDPglucose => CDP-4-dehydro-6-deoxy-D-glucose + Water  (cytosol)
   Genes: SL1344_RS10755 or (WP_001115209.1 or SL1344_RS04000)

18. UDPglucosamine 4-epimerase
   UDP-glucosamine <=> UDP-galactosamine  (cytosol)
   Genes: SL1344_RS03930 or SL1344_RS10745 or WP_001265465.1

19. Hexokinase (D-Glucosamine:ATP), EC 2.7.1.1, 2.7.1.8
   ATP + D-Glucosamine => ADP + D-Glucosamine 6-phosphate + proton  (cytosol)

Subsystem: Aminosugar metabolism